A KEGG organism pathway
Organism: Synechocystis sp. PCC 6803 (Prokaryotes > Bacteria > Cyanobacteriota > Synechocystis) (part 2 of 2)
Derived from the reference map by orthology, which does not show that the pathway is active here.

Reaction sequence 12
(10) Hydrogenobyrinate => Hydrogenobyrinate a,c diamide. Hydrogenobyrinate + 2 L-Glutamine + 2 ATP + 2 H2O <=> Hydrogenobyrinate a,c diamide + 2 Orthophosphate + 2 L-Glutamate + 2 ADP (R05224, EC 6.3.5.9). Catalysed by cobyrinic acid a,c-diamide synthase: cbiA.
(11) Hydrogenobyrinate a,c diamide => Cob(II)yrinate a,c diamide. Hydrogenobyrinate a,c diamide + Cobalt ion + ATP + H2O <=> Cob(II)yrinate a,c diamide + Orthophosphate + ADP + H+ (R05227, EC 6.6.1.2). Catalysed by cobaltochelatase CobN: cobN (MYO_18240).

Reaction sequence 13 (genes listed for only part of it)
(1) GTP => 2,5-Diamino-6-(5-phospho-D-ribosylamino)pyrimidin-4(3H)-one. GTP + 4 H2O <=> Formate + 2,5-Diamino-6-(5-phospho-D-ribosylamino)pyrimidin-4(3H)-one + 2 Orthophosphate (R00425, EC 3.5.4.25). Catalysed by 3,4-dihydroxy 2-butanone 4-phosphate synthase / GTP cyclohydrolase II: ribA (MYO_116300).
(2) 2,5-Diamino-6-(5-phospho-D-ribosylamino)pyrimidin-4(3H)-one => 5-Amino-6-(5'-phosphoribosylamino)uracil. 2,5-Diamino-6-(5-phospho-D-ribosylamino)pyrimidin-4(3H)-one + H2O <=> 5-Amino-6-(5'-phosphoribosylamino)uracil + Ammonia (R03459, EC 3.5.4.26). Catalysed by diaminohydroxyphosphoribosylaminopyrimidine deaminase / 5-amino-6-(5-phosphoribosylamino)uracil reductase: ribG (MYO_123560).
(3) 5-Amino-6-(5'-phosphoribosylamino)uracil => 5-Amino-6-(5'-phospho-D-ribitylamino)uracil. 5-Amino-6-(5'-phospho-D-ribitylamino)uracil + NADP+ <=> 5-Amino-6-(5'-phosphoribosylamino)uracil + NADPH + H+ (R03458, EC 1.1.1.193). Catalysed by diaminohydroxyphosphoribosylaminopyrimidine deaminase / 5-amino-6-(5-phosphoribosylamino)uracil reductase: ribG.
(4) 5-Amino-6-(5'-phospho-D-ribitylamino)uracil => 5-Amino-6-(1-D-ribitylamino)uracil. Reaction R07280. No gene is listed for this step.
(5) New starting compound: D-Ribulose 5-phosphate => L-3,4-Dihydroxybutan-2-one 4-phosphate. D-Ribulose 5-phosphate <=> L-3,4-Dihydroxybutan-2-one 4-phosphate + Formate (R07281, EC 4.1.99.12). Catalysed by 3,4-dihydroxy 2-butanone 4-phosphate synthase / GTP cyclohydrolase II: ribA.
(6) 5-Amino-6-(1-D-ribitylamino)uracil + L-3,4-Dihydroxybutan-2-one 4-phosphate => 6,7-Dimethyl-8-(D-ribityl)lumazine. 5-Amino-6-(1-D-ribitylamino)uracil + L-3,4-Dihydroxybutan-2-one 4-phosphate <=> 6,7-Dimethyl-8-(D-ribityl)lumazine + 2 H2O + Orthophosphate (R04457, EC 2.5.1.78). Catalysed by 6,7-dimethyl-8-ribityllumazine synthase: ribH (MYO_110010).
(7) 6,7-Dimethyl-8-(D-ribityl)lumazine => Riboflavin. 2 6,7-Dimethyl-8-(D-ribityl)lumazine <=> Riboflavin + 5-Amino-6-(1-D-ribitylamino)uracil (R00066, EC 2.5.1.9). Catalysed by riboflavin synthase: ribC (MYO_120840).
(8) Riboflavin => FMN. ATP + Riboflavin <=> ADP + FMN (R00549, EC 2.7.1.26). Catalysed by riboflavin kinase / FMN adenylyltransferase: MYO_111300.
(9) FMN => FAD. ATP + FMN <=> Diphosphate + FAD (R00161, EC 2.7.7.2). Catalysed by riboflavin kinase / FMN adenylyltransferase: MYO_111300.

Reaction sequence 14 (genes listed for only part of it)
(1) Malonyl-[acyl-carrier protein] => Malonyl-[acp] methyl ester. Reaction R09543. No gene is listed for this step.
(2) Malonyl-[acp] methyl ester => 3-Ketoglutaryl-[acp] methyl ester. Malonyl-[acp] methyl ester + Malonyl-[acyl-carrier protein] <=> 3-Ketoglutaryl-[acp] methyl ester + CO2 + Acyl-carrier protein (R10115, EC 2.3.1.179). Catalysed by 3-oxoacyl-[acyl-carrier-protein] synthase II: fabF (MYO_115280), fabF (MYO_17420).
(3) 3-Ketoglutaryl-[acp] methyl ester => 3-Hydroxyglutaryl-[acp] methyl ester. 3-Ketoglutaryl-[acp] methyl ester + NADPH + H+ <=> 3-Hydroxyglutaryl-[acp] methyl ester + NADP+ (R10116, EC 1.1.1.100). Catalysed by 3-oxoacyl-[acyl-carrier protein] reductase: fabG (MYO_110490), MYO_2800.
(4) 3-Hydroxyglutaryl-[acp] methyl ester => Enoylglutaryl-[acp] methyl ester. 3-Hydroxyglutaryl-[acp] methyl ester <=> Enoylglutaryl-[acp] methyl ester + H2O (R10117, EC 4.2.1.59). Catalysed by 3-hydroxyacyl-[acyl-carrier-protein] dehydratase: fabZ (MYO_113430).
(5) Enoylglutaryl-[acp] methyl ester => Glutaryl-[acp] methyl ester. Enoylglutaryl-[acp] methyl ester + NADPH + H+ <=> Glutaryl-[acp] methyl ester + NADP+ (R10118, EC 1.3.1.10). Catalysed by enoyl-[acyl-carrier protein] reductase I: envM (MYO_14660).
(6) Glutaryl-[acp] methyl ester => 3-Ketopimeloyl-[acp] methyl ester. Glutaryl-[acp] methyl ester + Malonyl-[acyl-carrier protein] <=> 3-Ketopimeloyl-[acp] methyl ester + CO2 + Acyl-carrier protein (R10119, EC 2.3.1.179). Catalysed by 3-oxoacyl-[acyl-carrier-protein] synthase II: fabF.
(7) 3-Ketopimeloyl-[acp] methyl ester => 3-Hydroxypimeloyl-[acp] methyl ester. 3-Ketopimeloyl-[acp] methyl ester + NADPH + H+ <=> 3-Hydroxypimeloyl-[acp] methyl ester + NADP+ (R10120, EC 1.1.1.100). Catalysed by 3-oxoacyl-[acyl-carrier protein] reductase: fabG, MYO_2800.
(8) 3-Hydroxypimeloyl-[acp] methyl ester => Enoylpimeloyl-[acp] methyl ester. 3-Hydroxypimeloyl-[acp] methyl ester <=> Enoylpimeloyl-[acp] methyl ester + H2O (R10121, EC 4.2.1.59). Catalysed by 3-hydroxyacyl-[acyl-carrier-protein] dehydratase: fabZ.
(9) Enoylpimeloyl-[acp] methyl ester => Pimeloyl-[acyl-carrier protein] methyl ester. Enoylpimeloyl-[acp] methyl ester + NADPH + H+ <=> Pimeloyl-[acyl-carrier protein] methyl ester + NADP+ (R10122, EC 1.3.1.10). Catalysed by enoyl-[acyl-carrier protein] reductase I: envM.
(10) Pimeloyl-[acyl-carrier protein] methyl ester => Pimeloyl-[acyl-carrier protein]. Reaction R09725. No gene is listed for this step.

Reaction sequence 15
(1) L-Glutamine => Carbamoyl phosphate. 2 ATP + L-Glutamine + HCO3- + H2O <=> 2 ADP + Orthophosphate + L-Glutamate + Carbamoyl phosphate (R00575, EC 6.3.5.5). Catalysed by carbamoyl-phosphate synthase large subunit: carB (MYO_124650), MYO_13380; carbamoyl-phosphate synthase small subunit: carA (MYO_130250).
(2) Carbamoyl phosphate => N-Carbamoyl-L-aspartate. Carbamoyl phosphate + L-Aspartate <=> Orthophosphate + N-Carbamoyl-L-aspartate (R01397, EC 2.1.3.2). Catalysed by aspartate carbamoyltransferase catalytic subunit: pyrB (MYO_116940).
(3) N-Carbamoyl-L-aspartate => (S)-Dihydroorotate. (S)-Dihydroorotate + H2O <=> N-Carbamoyl-L-aspartate (R01993, EC 3.5.2.3). Catalysed by dihydroorotase: pyrC (MYO_119870), pyrC (MYO_13790).
(4) (S)-Dihydroorotate => Orotate. (S)-Dihydroorotate + Fumarate <=> Orotate + Succinate (R01867, EC 1.3.98.1). Catalysed by dihydroorotate dehydrogenase (fumarate): MYO_128340. Alternatively: (S)-Dihydroorotate + Quinone <=> Orotate + Hydroquinone (R01868, EC 1.3.5.2). Catalysed by dihydroorotate dehydrogenase: pyrD (MYO_129510).
(5) Orotate + 5-Phospho-alpha-D-ribose 1-diphosphate => Orotidine 5'-phosphate. Orotidine 5'-phosphate + Diphosphate <=> Orotate + 5-Phospho-alpha-D-ribose 1-diphosphate (R01870, EC 2.4.2.10). Catalysed by orotate phosphoribosyltransferase: umpS (MYO_121340).
(6) Orotidine 5'-phosphate => UMP. Orotidine 5'-phosphate <=> UMP + CO2 (R00965, EC 4.1.1.23). Catalysed by orotidine-5'-phosphate decarboxylase: pyrF (MYO_112480).

Reaction sequence 16 (genes listed for only part of it)
(1) L-Valine <=> 3-Methyl-2-oxobutanoic acid. L-Valine + 2-Oxoglutarate <=> 3-Methyl-2-oxobutanoic acid + L-Glutamate (R01214, EC 2.6.1.42). Catalysed by branched-chain amino acid aminotransferase: ilvE (MYO_128550).
(2) 3-Methyl-2-oxobutanoic acid => 2-Dehydropantoate. 5,10-Methylenetetrahydrofolate + 3-Methyl-2-oxobutanoic acid + H2O <=> Tetrahydrofolate + 2-Dehydropantoate (R01226, EC 2.1.2.11). Catalysed by 3-methyl-2-oxobutanoate hydroxymethyltransferase: panB (MYO_128760).
(3) 2-Dehydropantoate => (R)-Pantoate. Reaction R02472. No gene is listed for this step.
(4) New starting compound: L-Aspartate => beta-Alanine. L-Aspartate <=> beta-Alanine + CO2 (R00489, EC 4.1.1.11). Catalysed by aspartate 1-decarboxylase: panD (MYO_125310).
(5) (R)-Pantoate + beta-Alanine => Pantothenate. ATP + (R)-Pantoate + beta-Alanine <=> AMP + Diphosphate + Pantothenate (R02473, EC 6.3.2.1). Catalysed by pantoate ligase / CMP/dCMP kinase: panC_kcy (MYO_116050).

Reaction sequence 17 (genes listed for only part of it)
(1) GTP => (8S)-3',8-Cyclo-7,8-dihydroguanosine 5'-triphosphate. GTP + S-Adenosyl-L-methionine + Reduced acceptor <=> (8S)-3',8-Cyclo-7,8-dihydroguanosine 5'-triphosphate + 5'-Deoxyadenosine + L-Methionine + Acceptor (R09394, EC 4.1.99.22). Catalysed by GTP 3',8-cyclase: moaA (MYO_125130).
(2) (8S)-3',8-Cyclo-7,8-dihydroguanosine 5'-triphosphate => Precursor Z. (8S)-3',8-Cyclo-7,8-dihydroguanosine 5'-triphosphate + H2O <=> Precursor Z + Diphosphate (R11372, EC 4.6.1.17). Catalysed by cyclic pyranopterin monophosphate synthase: moaC (MYO_125140).
(3) Precursor Z => Molybdopterin. Precursor Z + 2 Thiocarboxy-[sulfur-carrier protein] <=> Molybdopterin + 2 Sulfur-carrier protein (R09395, EC 2.8.1.12). Catalysed by molybdopterin synthase catalytic subunit: moaE (MYO_125160).
(4) Molybdopterin => Adenylated molybdopterin. Reaction R09726. No gene is listed for this step.
(5) Adenylated molybdopterin => Molybdoenzyme molybdenum cofactor. Adenylated molybdopterin + Molybdate <=> Molybdoenzyme molybdenum cofactor + AMP + H2O (R09735, EC 2.10.1.1). Catalysed by molybdopterin molybdotransferase: moeA (MYO_125120).

Reaction sequence 18 (genes listed for only part of it)
(1) Tetrahydrofolate => 5,10-Methylenetetrahydrofolate. 5,10-Methylenetetrahydrofolate + Glycine + H2O <=> Tetrahydrofolate + L-Serine (R00945, EC 2.1.2.1). Catalysed by glycine hydroxymethyltransferase: gylA (MYO_15540).
(2) 5,10-Methylenetetrahydrofolate <=> 5,10-Methenyltetrahydrofolate. 5,10-Methylenetetrahydrofolate + NADP+ <=> 5,10-Methenyltetrahydrofolate + NADPH (R01220, EC 1.5.1.5). Catalysed by methylenetetrahydrofolate dehydrogenase (NADP+) / methenyltetrahydrofolate cyclohydrolase: folD (MYO_121950).
(3) 5,10-Methenyltetrahydrofolate <=> 10-Formyltetrahydrofolate. 5,10-Methenyltetrahydrofolate + H2O <=> 10-Formyltetrahydrofolate + H+ (R01655, EC 3.5.4.9). Catalysed by methylenetetrahydrofolate dehydrogenase (NADP+) / methenyltetrahydrofolate cyclohydrolase: folD.
(4) 10-Formyltetrahydrofolate => Tetrahydrofolate. Reaction R00943. No gene is listed for this step.

Reaction sequence 19 (genes listed for only part of it)
(1) Glycine + NAD+ => ADP-5-ethyl-4-methylthiazole-2-carboxylate. Reaction R12026. No gene is listed for this step.
(2) ADP-5-ethyl-4-methylthiazole-2-carboxylate => 2-(2-Carboxy-4-methylthiazol-5-yl)ethyl phosphate. Reaction R10711. No gene is listed for this step.
(3) New starting compound: Aminoimidazole ribotide => 4-Amino-2-methyl-5-(phosphooxymethyl)pyrimidine. Aminoimidazole ribotide + S-Adenosyl-L-methionine <=> 4-Amino-2-methyl-5-(phosphooxymethyl)pyrimidine + 5'-Deoxyadenosine + L-Methionine + Formate + CO (R03472, EC 4.1.99.17). Catalysed by phosphomethylpyrimidine synthase: thiC (MYO_127200).
(4) 4-Amino-2-methyl-5-(phosphooxymethyl)pyrimidine => 4-Amino-5-hydroxymethyl-2-methylpyrimidine diphosphate. Reaction R04509. No gene is listed for this step.
(5) 4-Amino-5-hydroxymethyl-2-methylpyrimidine diphosphate + 2-(2-Carboxy-4-methylthiazol-5-yl)ethyl phosphate => Thiamin monophosphate. 4-Amino-5-hydroxymethyl-2-methylpyrimidine diphosphate + 2-(2-Carboxy-4-methylthiazol-5-yl)ethyl phosphate <=> Thiamin monophosphate + Diphosphate + CO2 (R10712, EC 2.5.1.3). Catalysed by thiamine-phosphate pyrophosphorylase: thiE (MYO_14110).
(6) Thiamin monophosphate => Thiamin diphosphate. ATP + Thiamin monophosphate <=> ADP + Thiamin diphosphate (R00617, EC 2.7.4.16). Catalysed by thiamine-monophosphate kinase: MYO_12260.

Further reactions
* 1-Deoxy-D-xylulose 5-phosphate + Iminoglycine + Thiocarboxy-[sulfur-carrier protein] => 2-[(2R,5Z)-2-Carboxy-4-methylthiazol-5(2H)-ylidene]ethyl phosphate. 1-Deoxy-D-xylulose 5-phosphate + Iminoglycine + Thiocarboxy-[sulfur-carrier protein] <=> 2-[(2R,5Z)-2-Carboxy-4-methylthiazol-5(2H)-ylidene]ethyl phosphate + Sulfur-carrier protein + 2 H2O (R10247, EC 2.8.1.10). Catalysed by thiazole synthase: thiG (MYO_124130).
* Chorismate <=> 4-Hydroxybenzoate. 4-Hydroxybenzoate + Pyruvate <=> Chorismate (R01302, EC 4.1.3.40). Catalysed by chorismate lyase: ycf21 (MYO_17820).
* 4-Hydroxybenzoate + all-trans-Polyprenyl diphosphate => 4-Hydroxy-3-polyprenylbenzoate. all-trans-Polyprenyl diphosphate + 4-Hydroxybenzoate <=> 4-Hydroxy-3-polyprenylbenzoate + Diphosphate (R05000, EC 2.5.1.39). Catalysed by 4-hydroxybenzoate polyprenyltransferase: ubiA (MYO_129150).
* 4-Hydroxy-3-polyprenylbenzoate => 2-Polyprenylphenol. 2-Polyprenylphenol + CO2 <=> 4-Hydroxy-3-polyprenylbenzoate (R04985, EC 4.1.1.98). Catalysed by 4-hydroxy-3-polyprenylbenzoate decarboxylase: MYO_13040; flavin prenyltransferase: ubiX (MYO_11820).
* 2-Polyprenyl-6-methoxyphenol => 2-Methoxy-6-all-trans-polyprenyl-1,4-benzoquinol. 2-Polyprenyl-6-methoxyphenol + Oxygen <=> 2-Methoxy-6-all-trans-polyprenyl-1,4-benzoquinol + H2O (R12658, EC 1.14.13.-). Catalysed by 2-octaprenyl-6-methoxyphenol hydroxylase: ubiH (MYO_12760).
* Coproporphyrin III => Fe-coproporphyrin III. Fe-coproporphyrin III + 2 H+ <=> Coproporphyrin III + Fe2+ (R11329, EC 4.99.1.9). Catalysed by protoporphyrin/coproporphyrin ferrochelatase: hemH.
* L-Formylkynurenine => L-Kynurenine. L-Formylkynurenine + H2O <=> Formate + L-Kynurenine (R01959, EC 3.5.1.9). Catalysed by arylformamidase: MYO_114960.
* D-Fructose 6-phosphate => D-Mannose 6-phosphate. D-Mannose 6-phosphate <=> D-Fructose 6-phosphate (R00772, EC 5.3.1.8). Catalysed by mannose-6-phosphate isomerase: rfbM (MYO_123840), manA (MYO_18390).
* 7,8-Dihydroneopterin => 6-(Hydroxymethyl)-7,8-dihydropterin. 7,8-Dihydroneopterin <=> Glycolaldehyde + 6-(Hydroxymethyl)-7,8-dihydropterin (R03504, EC 4.1.2.25). Catalysed by 7,8-dihydroneopterin aldolase/epimerase/oxygenase: MYO_118790.
* 6-(Hydroxymethyl)-7,8-dihydropterin => Dihydropteroate. 6-(Hydroxymethyl)-7,8-dihydropterin + 4-Aminobenzoate <=> Dihydropteroate + H2O (R03066, EC 2.5.1.15). Catalysed by dihydropteroate synthase: folP (MYO_17060).
* 6-Hydroxymethyl-7,8-dihydropterin diphosphate => Dihydropteroate. 6-Hydroxymethyl-7,8-dihydropterin diphosphate + 4-Aminobenzoate <=> Diphosphate + Dihydropteroate (R03067, EC 2.5.1.15). Catalysed by dihydropteroate synthase: folP.
* Dihydropteroate => Dihydrofolate. ATP + Dihydropteroate + L-Glutamate <=> ADP + Orthophosphate + Dihydrofolate (R02237, EC 6.3.2.12, 6.3.2.17). Catalysed by dihydrofolate synthase / folylpolyglutamate synthase: folC (MYO_113350).
* UDP-glucose => UDP-glucuronate. UDP-glucose + H2O + 2 NAD+ <=> UDP-glucuronate + 2 NADH + 2 H+ (R00286, EC 1.1.1.22). Catalysed by UDPglucose 6-dehydrogenase: MYO_12750.
* D-Glucuronate => L-Gulonate. L-Gulonate + NADP+ <=> D-Glucuronate + NADPH + H+ (R01481, EC 1.1.1.2). Catalysed by alcohol dehydrogenase (NADP+): MYO_118450.
* 3-Amino-2-oxopropyl phosphate => Pyridoxine phosphate. 3-Amino-2-oxopropyl phosphate + 1-Deoxy-D-xylulose 5-phosphate <=> Pyridoxine phosphate + Orthophosphate + 2 H2O (R05838, EC 2.6.99.2). Catalysed by pyridoxine 5-phosphate synthase: pdxJ (MYO_12150).
* Pyridoxine phosphate => Pyridoxal phosphate. Pyridoxine phosphate + Oxygen <=> Hydrogen peroxide + Pyridoxal phosphate (R00278, EC 1.4.3.5). Catalysed by pyridoxamine 5'-phosphate oxidase: pdxH (MYO_117460).
* 5-Amino-6-(1-D-ribitylamino)uracil => 5-Amino-5-(4-hydroxybenzyl)-6-(D-ribitylimino)-5,6-dihydrouracil. 5-Amino-6-(1-D-ribitylamino)uracil + L-Tyrosine + S-Adenosyl-L-methionine <=> 5-Amino-5-(4-hydroxybenzyl)-6-(D-ribitylimino)-5,6-dihydrouracil + Iminoglycine + L-Methionine + 5'-Deoxyadenosine (R12161, EC 2.5.1.147). Catalysed by 5-amino-6-(D-ribitylamino)uracil---L-tyrosine 4-hydroxyphenyl transferase: MYO_12520.
* 5-Amino-5-(4-hydroxybenzyl)-6-(D-ribitylimino)-5,6-dihydrouracil => 7,8-Didemethyl-8-hydroxy-5-deazariboflavin. 5-Amino-5-(4-hydroxybenzyl)-6-(D-ribitylimino)-5,6-dihydrouracil + S-Adenosyl-L-methionine <=> 7,8-Didemethyl-8-hydroxy-5-deazariboflavin + Ammonia + L-Methionine + 5'-Deoxyadenosine (R12162, EC 4.3.1.32). Catalysed by 7,8-didemethyl-8-hydroxy-5-deazariboflavin synthase: MYO_16490.
* 7,8-Diaminononanoate => Dethiobiotin. ATP + 7,8-Diaminononanoate + CO2 <=> ADP + Orthophosphate + Dethiobiotin (R03182, EC 6.3.3.3). Catalysed by dethiobiotin synthetase: MYO_126680.
* (2R)-O-Phospho-3-sulfolactate => (2R)-3-Sulfolactate. (2R)-O-Phospho-3-sulfolactate + H2O <=> (2R)-3-Sulfolactate + Orthophosphate (R05789, EC 3.1.3.71). Catalysed by 2-phosphosulfolactate phosphatase: MYO_113440.
* 3-Aminopropanal => beta-Alanine. 3-Aminopropanal + NAD+ + H2O <=> beta-Alanine + NADH + H+ (R00904, EC 1.2.1.3). Catalysed by aldehyde dehydrogenase (NAD+): MYO_126270.
* gamma-L-Glutamyl-L-cysteine => Glutathione. ATP + gamma-L-Glutamyl-L-cysteine + Glycine <=> ADP + Orthophosphate + Glutathione (R00497, EC 6.3.2.3). Catalysed by glutathione synthase: gshB (MYO_19660).
* 2-Methyl-6-solanyl-1,4-benzoquinol => Plastoquinol-9. S-Adenosyl-L-methionine + 2-Methyl-6-solanyl-1,4-benzoquinol <=> S-Adenosyl-L-homocysteine + Plastoquinol-9 (R10709, EC 2.1.1.295). Catalysed by MPBQ/MSBQ methyltransferase: MYO_119320.
* Chorismate => 4-Amino-4-deoxychorismate. Chorismate + L-Glutamine <=> 4-Amino-4-deoxychorismate + L-Glutamate (R01716, EC 2.6.1.85). Catalysed by para-aminobenzoate synthetase component I: trpE (MYO_116560).
* 4-Amino-4-deoxychorismate => 4-Aminobenzoate. 4-Amino-4-deoxychorismate <=> 4-Aminobenzoate + Pyruvate (R05553, EC 4.1.3.38). Catalysed by 4-amino-4-deoxychorismate lyase: MYO_110500.
* Heme => Heme O. Heme + H2O + trans,trans-Farnesyl diphosphate <=> Heme O + Diphosphate (R07411, EC 2.5.1.141). Catalysed by heme o synthase: ctaB (MYO_116210).
* Heme O => Heme A. Heme O + H2O + 2 Acceptor <=> Heme A + 2 Reduced acceptor (R07412, EC 1.17.99.9). Catalysed by heme a synthase: MYO_116220.
* GTP => 7,8-Dihydroneopterin 3'-triphosphate. GTP + H2O <=> 7,8-Dihydroneopterin 3'-triphosphate + Formate (R00424, EC 3.5.4.16). Catalysed by GTP cyclohydrolase IA: folE (MYO_124680).
* 7,8-Dihydroneopterin 3'-triphosphate => 6-Pyruvoyltetrahydropterin. 7,8-Dihydroneopterin 3'-triphosphate <=> 6-Pyruvoyltetrahydropterin + Triphosphate (R04286, EC 4.2.3.12). Catalysed by 6-pyruvoyltetrahydropterin/6-carboxytetrahydropterin synthase: MYO_126130.
* 4-Methyl-5-(2-phosphooxyethyl)thiazole + 4-Amino-5-hydroxymethyl-2-methylpyrimidine diphosphate => Thiamin monophosphate. 4-Amino-5-hydroxymethyl-2-methylpyrimidine diphosphate + 4-Methyl-5-(2-phosphooxyethyl)thiazole <=> Diphosphate + Thiamin monophosphate (R03223, EC 2.5.1.3). Catalysed by thiamine-phosphate pyrophosphorylase: thiE.
* NAD+ => NADP+. ATP + NAD+ <=> ADP + NADP+ (R00104, EC 2.7.1.23). Catalysed by NAD+ kinase: MYO_114590, MYO_119770.
* Tetrahydrofolate <=> THF-L-glutamate. ATP + Tetrahydrofolate + L-Glutamate <=> ADP + Orthophosphate + THF-L-glutamate (R00942, EC 6.3.2.17). Catalysed by dihydrofolate synthase / folylpolyglutamate synthase: folC.
* Enzyme N6-(dihydrolipoyl)lysine <=> Enzyme N6-(lipoyl)lysine. Enzyme N6-(dihydrolipoyl)lysine + NAD+ <=> Enzyme N6-(lipoyl)lysine + NADH + H+ (R07618, EC 1.8.1.4). Catalysed by dihydrolipoyl dehydrogenase: phdD (MYO_11790).
* L-Methionine => S-Adenosyl-L-methionine. Orthophosphate + Diphosphate + S-Adenosyl-L-methionine <=> ATP + L-Methionine + H2O (R00177, EC 2.5.1.6). Catalysed by S-adenosylmethionine synthetase: metX (MYO_13140).
* Cob(I)alamin => Cobamide coenzyme. ATP + Cob(I)alamin <=> Triphosphate + Cobamide coenzyme (R01492, EC 2.5.1.17). Catalysed by cob(I)alamin adenosyltransferase: cobA.
* 3-(4-Hydroxyphenyl)pyruvate => Homogentisate. 3-(4-Hydroxyphenyl)pyruvate + Oxygen <=> Homogentisate + CO2 (R02521, EC 1.13.11.27). Catalysed by 4-hydroxyphenylpyruvate dioxygenase: ppd (MYO_126260).
* L-Cysteine => [Enzyme]-S-sulfanylcysteine. [Enzyme]-cysteine + L-Cysteine <=> [Enzyme]-S-sulfanylcysteine + L-Alanine (R07460, EC 2.8.1.7). Catalysed by cysteine desulfurase: nifS (MYO_11000), nifS (MYO_121650).
* Octanoic acid => [Lipoyl-carrier protein E2]-N6-octanoyl-L-lysine. ATP + Octanoic acid + Lipoyl-carrier protein E2 <=> [Lipoyl-carrier protein E2]-N6-octanoyl-L-lysine + AMP + Diphosphate (R12429, EC 6.3.1.20). Catalysed by lipoate---protein ligase: MYO_115660.
* THF-polyglutamate <=> THF-polyglutamate. ATP + THF-polyglutamate(n) + L-Glutamate <=> ADP + Orthophosphate + THF-polyglutamate(n+1) (R04241, EC 6.3.2.17). Catalysed by dihydrofolate synthase / folylpolyglutamate synthase: folC.

Other genes on the map
* folK (MYO_11740): 7,8-dihydro-6-hydroxymethylpterin-pyrophosphokinase [K00950; EC 2.7.6.3]

This pathway is Biosynthesis of cofactors - Synechocystis sp. PCC 6803.
KEGG pathway syz01240

Modules complete in this genome
* Tocopherol/tocotorienol biosynthesis, homogentisate + phytyl/geranylgeranyl-PP => tocopherol/tocotorienol (M00112)
* Adenine ribonucleotide biosynthesis, IMP => ADP,ATP (M00049)
* Pyrimidine ribonucleotide biosynthesis, UMP => UDP/UTP,CDP/CTP (M00052)
* NAD biosynthesis, aspartate => quinolinate => NAD (M00115)
* Coenzyme A biosynthesis, pantothenate => CoA (M00120)
* Heme biosynthesis, plants and bacteria, glutamate => heme (M00121)
* Lipoic acid biosynthesis, plants and bacteria, octanoyl-ACP => dihydrolipoyl-E2/H (M00881)
* Biotin biosynthesis, BioU pathway, pimeloyl-ACP/CoA => biotin (M00950)
